Path2Models BMID000000141099: Carbon fixation pathways in prokaryotes
Organism: Geobacillus sp. (strain WCH70)
30 reactions and 69 genes.
The model assigns no subsystems; reactions are grouped by the KEGG pathway of their KEGG reaction, so a group may be only a fragment of its pathway. Arrows are two-way because the pipeline did not curate directions.

1. Succinate:CoA ligase (ADP-forming), EC 6.2.1.4, 6.2.1.5
   ADP + phosphate + succinyl-CoA(5-) <-> CoA + succinate(2-) + ATP  (intracellular)
   Genes: GWCH70_1099 or GWCH70_1100

2. Succinate:(acceptor) oxidoreductase, EC 1.3.5.1, 1.3.99.1
   H(+) + succinate(2-) + FAD <-> H(+) + FADH2 + fumarate(2-)  (intracellular)
   Genes: GWCH70_2605 or GWCH70_2606 or GWCH70_2607

3. (S)-malate hydro-lyase (fumarate-forming), EC 4.2.1.2
   H2O + fumarate(2-) <-> (S)-malate  (intracellular)
   Genes: GWCH70_0425 or MetaCyc_GH2C_484_MONOMER

4. (S)-malate:NAD+ oxidoreductase, EC 1.1.1.299, 1.1.1.37, 1.1.1.38
   H(+) + NADH(2-) + oxaloacetate <-> NAD(+) + (S)-malate  (intracellular)
   Genes: GWCH70_2677 or MetaCyc_GH2C_14_MONOMER

5. succinyl-CoA:malate CoA-transferase, EC 2.8.3.-
   succinyl-CoA(5-) + (S)-malate <-> (S)-malyl-CoA + succinate(2-)  (intracellular)
   Genes: GWCH70_1099 or GWCH70_1100

6. (S)-3-Hydroxybutanoyl-CoA:NAD+ oxidoreductase, EC 1.1.1.157, 1.1.1.211, 1.1.1.35
   H(+) + NADH(2-) + acetoacetyl-CoA(4-) <-> (S)-3-hydroxybutanoyl-CoA(4-) + NAD(+)  (intracellular)
   Genes: GWCH70_2937 or GWCH70_1229 or GWCH70_3343

7. (S)-3-Hydroxybutanoyl-CoA hydro-lyase, EC 4.2.1.-, 4.2.1.116, 4.2.1.17, 4.2.1.55
   H2O + crotonoyl-CoA(4-) <-> (S)-3-hydroxybutanoyl-CoA(4-)  (intracellular)
   Genes: GWCH70_2627 or MetaCyc_GH2C_1091_MONOMER or MetaCyc_GH2C_1572_MONOMER or MetaCyc_GH2C_1922_MONOMER or MetaCyc_GH2C_2723_MONOMER

8. 5-methyltetrahydrofolate:NAD+ oxidoreductase, EC 1.5.1.20
   H(+) + NADH(2-) + (6R)-5,10-methylenetetrahydrofolate <-> 5-methyltetrahydrofolate(2-) + NAD(+)  (intracellular)
   Genes: MetaCyc_GH2C_793_MONOMER

9. isocitrate hydro-lyase (cis-aconitate-forming), EC 4.2.1.3
   H2O + cis-aconitate(3-) <-> isocitrate(3-)  (intracellular)
   Genes: GWCH70_1258

10. Isocitrate:NADP+ oxidoreductase (decarboxylating), EC 1.1.1.42
   CO(2) + 2-oxoglutarate + NADPH <-> NADP(+) + isocitrate(3-)  (intracellular)
   Genes: GWCH70_0444 or GWCH70_2678

11. 3-oxopropanoate:NADP+ oxidoreductase (CoA-malonylating), EC 1.2.1.-, 1.2.1.18, 1.2.1.75
   H(+) + malonyl-CoA(5-) + NADPH <-> CoA + 3-oxopropanoate + NADP(+)  (intracellular)
   Genes: GWCH70_1319

12. 5,10-methylenetetrahydrofolate:NADP+ oxidoreductase, EC 1.5.1.5
   (6R)-5,10-methylenetetrahydrofolate + NADP(+) <-> (6R)-5,10-methenyltetrahydrofolate + NADPH  (intracellular)
   Genes: GWCH70_2324 or MetaCyc_GH2C_2419_MONOMER

13. 5,10-Methenyltetrahydrofolate 5-hydrolase (decyclizing), EC 3.5.4.9, 6.3.4.3
   H2O + (6R)-5,10-methenyltetrahydrofolate <-> H(+) + 10-formyltetrahydrofolate(2-)  (intracellular)
   Genes: GWCH70_2324 or MetaCyc_GH2C_2419_MONOMER

14. Formate:tetrahydrofolate ligase (ADP-forming), EC 3.5.4.9, 6.3.4.3
   ATP + formate + (6S)-5,6,7,8-tetrahydrofolate <-> 10-formyltetrahydrofolate(2-) + ADP + phosphate  (intracellular)
   Genes: GWCH70_0262 or GWCH70_0263 or MetaCyc_GH2C_2419_MONOMER

15. formate:NADP+ oxidoreductase, EC 1.2.1.2, 1.2.1.43
   formate + NADP(+) <-> CO(2) + NADPH  (intracellular)
   Genes: GWCH70_0464 or MetaCyc_GH2C_523_MONOMER

16. 2-oxoglutarate:ferredoxin oxidoreductase (decarboxylating), EC 1.2.7.3
   2 H(+) + CO(2) + 2 reduced ferredoxin + succinyl-CoA(5-) <-> CoA + 2 oxidized ferredoxin + 2-oxoglutarate  (intracellular)
   Genes: GWCH70_1195 or GWCH70_1196 or GWCH70_0919 or GWCH70_0920 or GWCH70_0955 or GWCH70_2306

17. pyruvate:ferredoxin 2-oxidoreductase (CoA-acetylating), EC 1.2.7.-, 1.2.7.1
   H(+) + CO(2) + reduced ferredoxin + acetyl-CoA(4-) <-> CoA + oxidized ferredoxin + pyruvate  (intracellular)
   Genes: GWCH70_0952 or GWCH70_0953 or GWCH70_0954 or GWCH70_0955 or GWCH70_2306 or GWCH70_3160 or GWCH70_3161 or GWCH70_3162 or GWCH70_3390

18. Pyruvate:carbon-dioxide ligase (ADP-forming), EC 6.4.1.1
   pyruvate + ATP + bicarbonate <-> H(+) + oxaloacetate + ADP + phosphate  (intracellular)
   Genes: GWCH70_0980 or MetaCyc_GH2C_1064_MONOMER

19. acetyl-CoA:oxaloacetate C-acetyltransferase [(pro-S)-carboxymethyl-forming, ADP-phosphorylating], EC 2.3.3.8, 4.1.3.6
   CoA + citrate + ATP <-> acetyl-CoA(4-) + oxaloacetate + ADP + phosphate  (intracellular)
   Genes: GWCH70_2679

20. Acetate:CoA ligase (AMP-forming), EC 6.2.1.1
   diphosphate(3-) + AMP + acetyl-CoA(4-) <-> CoA + acetate + ATP  (intracellular)
   Genes: GWCH70_2705 or GWCH70_2716 or GWCH70_2729 or MetaCyc_GH2C_2825_MONOMER

21. ATP:acetate phosphotransferase, EC 2.7.2.1, 2.7.2.15
   acetyl phosphate(2-) + ADP <-> acetate + ATP  (intracellular)
   Genes: GWCH70_2708 or MetaCyc_GH2C_2804_MONOMER

22. Acetyl-CoA:acetyl-CoA C-acetyltransferase, EC 2.3.1.16, 2.3.1.9
   CoA + acetoacetyl-CoA(4-) <-> 2 acetyl-CoA(4-)  (intracellular)
   Genes: GWCH70_1230 or GWCH70_3344

23. acetyl-CoA:phosphate acetyltransferase, EC 2.3.1.8
   CoA + acetyl phosphate(2-) <-> acetyl-CoA(4-) + phosphate  (intracellular)
   Genes: GWCH70_0856 or GWCH70_3364 or MetaCyc_GH2C_3478_MONOMER

24. Acetyl-CoA:carbon-dioxide ligase (ADP-forming), EC 6.4.1.2
   H(+) + malonyl-CoA(5-) + ADP + phosphate <-> acetyl-CoA(4-) + ATP + bicarbonate  (intracellular)
   Genes: GWCH70_1839 or GWCH70_1840 or GWCH70_2327 or GWCH70_2328 or GWCH70_2687 or GWCH70_2688

25. Propanoyl-CoA:carbon-dioxide ligase (ADP-forming), EC 6.4.1.3
   H(+) + (S)-methylmalonyl-CoA(5-) + ADP + phosphate <-> ATP + bicarbonate + propionyl-CoA(4-)  (intracellular)
   Genes: GWCH70_2284

26. phosphate:oxaloacetate carboxy-lyase (adding phosphate;phosphoenolpyruvate-forming), EC 4.1.1.31
   H(+) + oxaloacetate + phosphate <-> CO(2) + H2O + phosphoenolpyruvate  (intracellular)
   Genes: GWCH70_2779

27. ATP:pyruvate,water phosphotransferase, EC 2.7.9.2
   H2O + pyruvate + ATP <-> 2 H(+) + AMP + phosphoenolpyruvate + phosphate  (intracellular)
   Genes: GWCH70_2685

28. citrate hydro-lyase (cis-aconitate-forming), EC 4.2.1.3, 4.2.1.4
   H2O + cis-aconitate(3-) <-> citrate  (intracellular)
   Genes: GWCH70_1258 or MetaCyc_GH2C_1342_MONOMER

29. (R)-Methylmalonyl-CoA CoA-carbonylmutase, EC 5.4.99.2
   succinyl-CoA(5-) <-> (R)-methylmalonyl-CoA(5-)  (intracellular)
   Genes: GWCH70_2294 or GWCH70_2295 or GWCH70_3339

30. Methylmalonyl-CoA epimerase, EC 5.1.99.1
   (R)-methylmalonyl-CoA(5-) <-> (S)-methylmalonyl-CoA(5-)  (intracellular)
   Genes: GWCH70_2285

Genes: GWCH70_2705, GWCH70_2716, GWCH70_2729, MetaCyc_GH2C_2825_MONOMER, GWCH70_1195, GWCH70_1196, GWCH70_0919, GWCH70_0920, GWCH70_0955, GWCH70_2306, GWCH70_1099, GWCH70_1100, GWCH70_0425, MetaCyc_GH2C_484_MONOMER, GWCH70_1258, MetaCyc_GH2C_1342_MONOMER, GWCH70_2677, MetaCyc_GH2C_14_MONOMER, GWCH70_0980, MetaCyc_GH2C_1064_MONOMER, GWCH70_2937, GWCH70_1229, GWCH70_3343, GWCH70_2627, MetaCyc_GH2C_1091_MONOMER, MetaCyc_GH2C_1572_MONOMER, MetaCyc_GH2C_1922_MONOMER, MetaCyc_GH2C_2723_MONOMER, GWCH70_1230, GWCH70_3344, GWCH70_2294, GWCH70_2295, GWCH70_3339, GWCH70_2285, GWCH70_2284, GWCH70_0856, GWCH70_3364, MetaCyc_GH2C_3478_MONOMER, GWCH70_2708, MetaCyc_GH2C_2804_MONOMER, GWCH70_0444, GWCH70_2678, GWCH70_1839, GWCH70_1840, GWCH70_2327, GWCH70_2328, GWCH70_2687, GWCH70_2688, GWCH70_1319, GWCH70_2605, GWCH70_2606, GWCH70_2607, GWCH70_2324, MetaCyc_GH2C_2419_MONOMER, GWCH70_0262, GWCH70_0263, GWCH70_0952, GWCH70_0953, GWCH70_0954, GWCH70_3160, GWCH70_3161, GWCH70_3162, GWCH70_3390, GWCH70_2679, GWCH70_2779, GWCH70_2685, GWCH70_0464, MetaCyc_GH2C_523_MONOMER, MetaCyc_GH2C_793_MONOMER